Pathway: Citrate cycle (TCA cycle) - Alteromonas mediterranea UM7
KEGG pathway amai00020
Organism: Alteromonas mediterranea UM7 (Prokaryotes > Bacteria > other Gammaproteobacteria > Alteromonas)
Derived from the reference map by orthology, which does not show that the pathway is active here.
Class: Metabolism > Carbohydrate metabolism

The citrate cycle (TCA cycle, Krebs cycle) is an important aerobic pathway for the final steps of the oxidation of carbohydrates and fatty acids. The cycle starts with acetyl-CoA, the activated form of acetate, derived from glycolysis and pyruvate oxidation for carbohydrates and from beta oxidation of fatty acids. The two-carbon acetyl group in acetyl-CoA is transferred to the four-carbon compound of oxaloacetate to form the six-carbon compound of citrate. In a series of reactions two carbons in citrate are oxidized to CO2 and the reaction pathway supplies NADH for use in the oxidative phosphorylation and other metabolic processes. The pathway also supplies important precursor metabolites including 2-oxoglutarate. At the end of the cycle the remaining four-carbon part is transformed back to oxaloacetate. According to the genome sequence data, many organisms seem to lack genes for the full cycle, but contain genes for specific segments.

Citrate cycle (TCA cycle, Krebs cycle) (module M00009, complete in this genome):
(1) Acetyl-CoA + Oxaloacetate <=> Citrate. Citrate + CoA <=> Acetyl-CoA + H2O + Oxaloacetate (R00351, EC 2.3.3.1). Catalysed by citrate synthase: I635_10270.
(2) Citrate <=> Isocitrate. Citrate <=> cis-Aconitate + H2O (R01325, EC 4.2.1.3). Catalysed by aconitate hydratase: I635_01995; aconitate hydratase 2 / 2-methylisocitrate dehydratase: I635_03600, I635_03620. Then: Isocitrate <=> cis-Aconitate + H2O (R01900, EC 4.2.1.3). Catalysed by aconitate hydratase: I635_01995; aconitate hydratase 2 / 2-methylisocitrate dehydratase: I635_03600, I635_03620. Alternatively: Citrate <=> Isocitrate (R01324, EC 4.2.1.3). Catalysed by aconitate hydratase: I635_01995; aconitate hydratase 2 / 2-methylisocitrate dehydratase: I635_03600, I635_03620.
(3) Isocitrate => 2-Oxoglutarate. Isocitrate + NADP+ <=> Oxalosuccinate + NADPH + H+ (R01899, EC 1.1.1.42). Catalysed by isocitrate dehydrogenase: I635_09630. Then: Oxalosuccinate <=> 2-Oxoglutarate + CO2 (R00268, EC 1.1.1.42). Catalysed by isocitrate dehydrogenase: I635_09630. Alternatively: Isocitrate + NADP+ <=> 2-Oxoglutarate + CO2 + NADPH + H+ (R00267, EC 1.1.1.42). Catalysed by isocitrate dehydrogenase: I635_09630. Alternatively: Isocitrate + NAD+ <=> 2-Oxoglutarate + CO2 + NADH + H+ (R00709, EC 1.1.1.41). Catalysed by isocitrate dehydrogenase (NAD+): I635_04710.
(4) 2-Oxoglutarate + Enzyme N6-(lipoyl)lysine => [Dihydrolipoyllysine-residue succinyltransferase] S-succinyldihydrolipoyllysine. 2-Oxoglutarate + Thiamin diphosphate <=> 3-Carboxy-1-hydroxypropyl-ThPP + CO2 (R00621, EC 1.2.4.2). Catalysed by 2-oxoglutarate dehydrogenase E1 component: sucA (I635_10295). Then: 3-Carboxy-1-hydroxypropyl-ThPP + Enzyme N6-(lipoyl)lysine <=> [Dihydrolipoyllysine-residue succinyltransferase] S-succinyldihydrolipoyllysine + Thiamin diphosphate (R03316, EC 1.2.4.2). Catalysed by 2-oxoglutarate dehydrogenase E1 component: sucA. Alternatively: 2-Oxoglutarate + Enzyme N6-(lipoyl)lysine <=> [Dihydrolipoyllysine-residue succinyltransferase] S-succinyldihydrolipoyllysine + CO2 (R01700, EC 1.2.4.2). Catalysed by 2-oxoglutarate dehydrogenase E1 component: sucA.
(5) [Dihydrolipoyllysine-residue succinyltransferase] S-succinyldihydrolipoyllysine <=> Succinyl-CoA + Enzyme N6-(dihydrolipoyl)lysine. Succinyl-CoA + Enzyme N6-(dihydrolipoyl)lysine <=> CoA + [Dihydrolipoyllysine-residue succinyltransferase] S-succinyldihydrolipoyllysine (R02570, EC 2.3.1.61). Catalysed by 2-oxoglutarate dehydrogenase E2 component (dihydrolipoamide succinyltransferase): I635_10300.
(6) Enzyme N6-(dihydrolipoyl)lysine <=> Enzyme N6-(lipoyl)lysine. Enzyme N6-(dihydrolipoyl)lysine + NAD+ <=> Enzyme N6-(lipoyl)lysine + NADH + H+ (R07618, EC 1.8.1.4). Catalysed by dihydrolipoyl dehydrogenase: I635_05965, I635_14950.
(7) Succinyl-CoA <=> Succinate. ATP + Succinate + CoA <=> ADP + Orthophosphate + Succinyl-CoA (R00405, EC 6.2.1.5). Catalysed by succinyl-CoA synthetase alpha subunit: I635_10310; succinyl-CoA synthetase beta subunit: I635_10305.
(8) Succinate <=> Fumarate. Quinone + Succinate <=> Hydroquinone + Fumarate (R02164, EC 1.3.5.1). Catalysed by succinate dehydrogenase flavoprotein subunit: sdhA (I635_10285); succinate dehydrogenase iron-sulfur subunit: I635_10290; succinate dehydrogenase cytochrome b subunit: I635_10275; succinate dehydrogenase membrane anchor subunit: I635_10280.
(9) Fumarate <=> (S)-Malate. (S)-Malate <=> Fumarate + H2O (R01082, EC 4.2.1.2). Catalysed by fumarate hydratase, class I: I635_10615; fumarate hydratase, class II: I635_15815.
(10) (S)-Malate <=> Oxaloacetate. (S)-Malate + NAD+ <=> Oxaloacetate + NADH + H+ (R00342, EC 1.1.1.37). Catalysed by malate dehydrogenase: I635_17370.

Pyruvate oxidation, pyruvate => acetyl-CoA (module M00307, complete in this genome):
(1) Pyruvate + Thiamin diphosphate => 2-(alpha-Hydroxyethyl)thiamine diphosphate. Pyruvate + Thiamin diphosphate <=> 2-(alpha-Hydroxyethyl)thiamine diphosphate + CO2 (R00014, EC 1.2.4.1). Catalysed by pyruvate dehydrogenase E1 component: aceE (I635_14960).
(2) 2-(alpha-Hydroxyethyl)thiamine diphosphate + Enzyme N6-(lipoyl)lysine <=> [Dihydrolipoyllysine-residue acetyltransferase] S-acetyldihydrolipoyllysine + Thiamin diphosphate (R03270, EC 1.2.4.1). Catalysed by pyruvate dehydrogenase E1 component: aceE.
(3) [Dihydrolipoyllysine-residue acetyltransferase] S-acetyldihydrolipoyllysine <=> Acetyl-CoA + Enzyme N6-(dihydrolipoyl)lysine. Acetyl-CoA + Enzyme N6-(dihydrolipoyl)lysine <=> CoA + [Dihydrolipoyllysine-residue acetyltransferase] S-acetyldihydrolipoyllysine (R02569, EC 2.3.1.12). Catalysed by pyruvate dehydrogenase E2 component (dihydrolipoyllysine-residue acetyltransferase): I635_14955.
- Alternative to steps 1-3: Pyruvate => Acetyl-CoA. Pyruvate + CoA + NAD+ <=> Acetyl-CoA + CO2 + NADH + H+ (R00209, EC 1.2.1.104). Catalysed by pyruvate dehydrogenase E1 component: aceE; dihydrolipoyl dehydrogenase: I635_05965, I635_14950; pyruvate dehydrogenase E2 component (dihydrolipoyllysine-residue acetyltransferase): I635_14955.
(4) Enzyme N6-(dihydrolipoyl)lysine <=> Enzyme N6-(lipoyl)lysine. Reaction R07618 (I635_05965, I635_14950), as in step 6 of module M00009.

Further reactions:
- Oxaloacetate => Phosphoenolpyruvate. ATP + Oxaloacetate <=> ADP + Phosphoenolpyruvate + CO2 (R00341, EC 4.1.1.49). Catalysed by phosphoenolpyruvate carboxykinase (ATP): I635_19510.

Compounds on the reference map, across all species:
Pyruvate; Acetyl-CoA; 2-Oxoglutarate; Oxaloacetate; Succinate; Thiamin diphosphate; Phosphoenolpyruvate; Succinyl-CoA; Fumarate; (S)-Malate; Citrate; Isocitrate; cis-Aconitate; 2-(alpha-Hydroxyethyl)thiamine diphosphate; Oxalosuccinate; 3-Carboxy-1-hydroxypropyl-ThPP; Enzyme N6-(lipoyl)lysine; Enzyme N6-(dihydrolipoyl)lysine; [Dihydrolipoyllysine-residue succinyltransferase] S-succinyldihydrolipoyllysine; [Dihydrolipoyllysine-residue acetyltransferase] S-acetyldihydrolipoyllysine

Modules complete in this genome:
- Citrate cycle, first carbon oxidation, oxaloacetate => 2-oxoglutarate (M00010)
- Citrate cycle, second carbon oxidation, 2-oxoglutarate => oxaloacetate (M00011)
- Gluconeogenesis, oxaloacetate => fructose-6P (M00003)
- Citrate cycle (TCA cycle, Krebs cycle) (M00009)
- Pyruvate oxidation, pyruvate => acetyl-CoA (M00307)
- Methylcitrate cycle (M00982)

Related pathways:
- Glycolysis / Gluconeogenesis; Ascorbate and aldarate metabolism; Fatty acid biosynthesis; Fatty acid degradation; Oxidative phosphorylation; Arginine biosynthesis; Alanine, aspartate and glutamate metabolism; Valine, leucine and isoleucine degradation; Tyrosine metabolism; D-Amino acid metabolism; Glyoxylate and dicarboxylate metabolism
